Water-water cycle in an organism or community that the file does not name (part 11 of 17)
Subsystem of Model Exported from COBRA Toolbox (emilpaulitz/PCM), a genome-scale metabolic model of an organism or community that the file does not name. It holds 8 reactions and 67 genes.

(continued) and AtCg00580 and AtCg00690 and AtCg00700) or (ATSah_0_CG10620 and ATSah_0_CG10880 and ATSah_0_CG10890 and ATSah_0_CG11620 and ATSah_0_1G15510 and ATSah_0_1G42560 and ATSah_0_1G60130 and ATSah_0_1G70900 and ATSah_0_2G15380 and ATSah_0_2G30860 and ATSah_0_3G30240 and ATSah_0_3G46130 and ATSah_0_4G14820 and AtCg00070 and AtCg00080 and AtCg00220 and AtCg00270 and AtCg00300 and AtCg00550 and AtCg00560 and AtCg00570 and AtCg00580 and AtCg00690 and AtCg00700) or (ATSah_0_CG10480 and ATSah_0_CG10990 and ATSah_0_CG11090 and ATSah_0_CG11420 and ATSah_0_1G15510 and ATSah_0_1G42560 and ATSah_0_1G60130 and ATSah_0_1G70900 and ATSah_0_2G15380 and ATSah_0_2G30860 and ATSah_0_3G30240 and ATSah_0_3G46130 and ATSah_0_4G14820 and AtCg00070 and AtCg00080 and AtCg00220 and AtCg00270 and AtCg00300 and AtCg00550 and AtCg00560 and AtCg00570 and AtCg00580 and AtCg00690 and AtCg00700) or (ATSah_0_CG10480 and ATSah_0_CG10980 and ATSah_0_CG11100 and ATSah_0_CG11420 and ATSah_0_1G15510 and ATSah_0_1G42560 and ATSah_0_1G60130 and ATSah_0_1G70900 and ATSah_0_2G15380 and ATSah_0_2G30860 and ATSah_0_3G30240 and ATSah_0_3G46130 and ATSah_0_4G14820 and AtCg00070 and AtCg00080 and AtCg00220 and AtCg00270 and AtCg00300 and AtCg00550 and AtCg00560 and AtCg00570 and AtCg00580 and AtCg00690 and AtCg00700) or (ATSah_0_CG10480 and ATSah_0_CG10890 and ATSah_0_CG10980 and ATSah_0_CG11620 and ATSah_0_1G15510 and ATSah_0_1G42560 and ATSah_0_1G60130 and ATSah_0_1G70900 and ATSah_0_2G15380 and ATSah_0_2G30860 and ATSah_0_3G30240 and ATSah_0_3G46130 and ATSah_0_4G14820 and AtCg00070 and AtCg00080 and AtCg00220 and AtCg00270 and AtCg00300 and AtCg00550 and AtCg00560 and AtCg00570 and AtCg00580 and AtCg00690 and AtCg00700) or (ATSah_0_CG10480 and ATSah_0_CG10880 and ATSah_0_CG10990 and ATSah_0_CG11620 and ATSah_0_1G15510 and ATSah_0_1G42560 and ATSah_0_1G60130 and ATSah_0_1G70900 and ATSah_0_2G15380 and ATSah_0_2G30860 and ATSah_0_3G30240 and ATSah_0_3G46130 and ATSah_0_4G14820 and AtCg00070 and AtCg00080 and AtCg00220 and AtCg00270 and AtCg00300 and AtCg00550 and AtCg00560 and AtCg00570 and AtCg00580 and AtCg00690 and AtCg00700) or (ATSah_0_CG10560 and ATSah_0_CG10890 and ATSah_0_CG11090 and ATSah_0_CG11420 and ATSah_0_1G15510 and ATSah_0_1G42560 and ATSah_0_1G60130 and ATSah_0_1G70900 and ATSah_0_2G15380 and ATSah_0_2G30860 and ATSah_0_3G30240 and ATSah_0_3G46130 and ATSah_0_4G14820 and AtCg00070 and AtCg00080 and AtCg00220 and AtCg00270 and AtCg00300 and AtCg00550 and AtCg00560 and AtCg00570 and AtCg00580 and AtCg00690 and AtCg00700) or (ATSah_0_CG10560 and ATSah_0_CG10880 and ATSah_0_CG11100 and ATSah_0_CG11420 and ATSah_0_1G15510 and ATSah_0_1G42560 and ATSah_0_1G60130 and ATSah_0_1G70900 and ATSah_0_2G15380 and ATSah_0_2G30860 and ATSah_0_3G30240 and ATSah_0_3G46130 and ATSah_0_4G14820 and AtCg00070 and AtCg00080 and AtCg00220 and AtCg00270 and AtCg00300 and AtCg00550 and AtCg00560 and AtCg00570 and AtCg00580 and AtCg00690 and AtCg00700) or (ATSah_0_CG10660 and ATSah_0_CG10890 and ATSah_0_CG10980 and ATSah_0_CG11420 and ATSah_0_1G15510 and ATSah_0_1G42560 and ATSah_0_1G60130 and ATSah_0_1G70900 and ATSah_0_2G15380 and ATSah_0_2G30860 and ATSah_0_3G30240 and ATSah_0_3G46130 and ATSah_0_4G14820 and AtCg00070 and AtCg00080 and AtCg00220 and AtCg00270 and AtCg00300 and AtCg00550 and AtCg00560 and AtCg00570 and AtCg00580 and AtCg00690 and AtCg00700) or (ATSah_0_CG10660 and ATSah_0_CG10880 and ATSah_0_CG10990 and ATSah_0_CG11420 and ATSah_0_1G15510 and ATSah_0_1G42560 and ATSah_0_1G60130 and ATSah_0_1G70900 and ATSah_0_2G15380 and ATSah_0_2G30860 and ATSah_0_3G30240 and ATSah_0_3G46130 and ATSah_0_4G14820 and AtCg00070 and AtCg00080 and AtCg00220 and AtCg00270 and AtCg00300 and AtCg00550 and AtCg00560 and AtCg00570 and AtCg00580 and AtCg00690 and AtCg00700) or (ATSah_0_CG10560 and ATSah_0_CG10980 and ATSah_0_CG10990 and ATSah_0_CG11420 and ATSah_0_1G15510 and ATSah_0_1G42560 and ATSah_0_1G60130 and ATSah_0_1G70900 and ATSah_0_2G15380 and ATSah_0_2G30860 and ATSah_0_3G30240 and ATSah_0_3G46130 and ATSah_0_4G14820 and AtCg00070 and AtCg00080 and AtCg00220 and AtCg00270 and AtCg00300 and AtCg00550 and AtCg00560 and AtCg00570 and AtCg00580 and AtCg00690 and AtCg00700) or (ATSah_0_CG10560 and ATSah_0_CG10880 and ATSah_0_CG10890 and ATSah_0_CG11620 and ATSah_0_1G15510 and ATSah_0_1G42560 and ATSah_0_1G60130 and ATSah_0_1G70900 and ATSah_0_2G15380 and ATSah_0_2G30860 and ATSah_0_3G30240 and ATSah_0_3G46130 and ATSah_0_4G14820 and AtCg00070 and AtCg00080 and AtCg00220 and AtCg00270 and AtCg00300 and AtCg00550 and AtCg00560 and AtCg00570 and AtCg00580 and AtCg00690 and AtCg00700) or (ATSah_0_CG10620 and ATSah_0_CG10890 and ATSah_0_CG10980 and ATSah_0_CG11420 and ATSah_0_1G15510 and ATSah_0_1G42560 and ATSah_0_1G60130 and ATSah_0_1G70900 and ATSah_0_2G15380 and ATSah_0_2G30860 and ATSah_0_3G30240 and ATSah_0_3G46130 and ATSah_0_4G14820 and AtCg00070 and AtCg00080 and AtCg00220 and AtCg00270 and AtCg00300 and AtCg00550 and AtCg00560 and AtCg00570 and AtCg00580 and AtCg00690 and AtCg00700) or (ATSah_0_CG10620 and ATSah_0_CG10880 and ATSah_0_CG10990 and ATSah_0_CG11420 and ATSah_0_1G15510 and ATSah_0_1G42560 and ATSah_0_1G60130 and ATSah_0_1G70900 and ATSah_0_2G15380 and ATSah_0_2G30860 and ATSah_0_3G30240 and ATSah_0_3G46130 and ATSah_0_4G14820 and AtCg00070 and AtCg00080 and AtCg00220 and AtCg00270 and AtCg00300 and AtCg00550 and AtCg00560 and AtCg00570 and AtCg00580 and AtCg00690 and AtCg00700) or (ATSah_0_CG10210 and ATSah_0_CG10990 and ATSah_0_CG11090 and ATSah_0_CG11620 and ATSah_0_1G15510 and ATSah_0_1G42560 and ATSah_0_1G60130 and ATSah_0_1G70900 and ATSah_0_2G15380 and ATSah_0_2G30860 and ATSah_0_3G30240 and ATSah_0_3G46130 and ATSah_0_4G14820 and AtCg00070 and AtCg00080 and AtCg00220 and AtCg00270 and AtCg00300 and AtCg00550 and AtCg00560 and AtCg00570 and AtCg00580 and AtCg00690 and AtCg00700) or (ATSah_0_CG10210 and ATSah_0_CG10980 and ATSah_0_CG11100 and ATSah_0_CG11620 and ATSah_0_1G15510 and ATSah_0_1G42560 and ATSah_0_1G60130 and ATSah_0_1G70900 and ATSah_0_2G15380 and ATSah_0_2G30860 and ATSah_0_3G30240 and ATSah_0_3G46130 and ATSah_0_4G14820 and AtCg00070 and AtCg00080 and AtCg00220 and AtCg00270 and AtCg00300 and AtCg00550 and AtCg00560 and AtCg00570 and AtCg00580 and AtCg00690 and AtCg00700) or (ATSah_0_CG10480 and ATSah_0_CG10890 and ATSah_0_CG11090 and ATSah_0_CG11420 and ATSah_0_1G15510 and ATSah_0_1G42560 and ATSah_0_1G60130 and ATSah_0_1G70900 and ATSah_0_2G15380 and ATSah_0_2G30860 and ATSah_0_3G30240 and ATSah_0_3G46130 and ATSah_0_4G14820 and AtCg00070 and AtCg00080 and AtCg00220 and AtCg00270 and AtCg00300 and AtCg00550 and AtCg00560 and AtCg00570 and AtCg00580 and AtCg00690 and AtCg00700) or (ATSah_0_CG10480 and ATSah_0_CG10880 and ATSah_0_CG11100 and ATSah_0_CG11420 and ATSah_0_1G15510 and ATSah_0_1G42560 and ATSah_0_1G60130 and ATSah_0_1G70900 and ATSah_0_2G15380 and ATSah_0_2G30860 and ATSah_0_3G30240 and ATSah_0_3G46130 and ATSah_0_4G14820 and AtCg00070 and AtCg00080 and AtCg00220 and AtCg00270 and AtCg00300 and AtCg00550 and AtCg00560 and AtCg00570 and AtCg00580 and AtCg00690 and AtCg00700) or (ATSah_0_CG10480 and ATSah_0_CG10980 and ATSah_0_CG10990 and ATSah_0_CG11420 and ATSah_0_1G15510 and ATSah_0_1G42560 and ATSah_0_1G60130 and ATSah_0_1G70900 and ATSah_0_2G15380 and ATSah_0_2G30860 and ATSah_0_3G30240 and ATSah_0_3G46130 and ATSah_0_4G14820 and AtCg00070 and AtCg00080 and AtCg00220 and AtCg00270 and AtCg00300 and AtCg00550 and AtCg00560 and AtCg00570 and AtCg00580 and AtCg00690 and AtCg00700) or (ATSah_0_CG10480 and ATSah_0_CG10880 and ATSah_0_CG10890 and ATSah_0_CG11620 and ATSah_0_1G15510 and ATSah_0_1G42560 and ATSah_0_1G60130 and ATSah_0_1G70900 and ATSah_0_2G15380 and ATSah_0_2G30860 and ATSah_0_3G30240 and ATSah_0_3G46130 and ATSah_0_4G14820 and AtCg00070 and AtCg00080 and AtCg00220 and AtCg00270 and AtCg00300 and AtCg00550 and AtCg00560 and AtCg00570 and AtCg00580 and AtCg00690 and AtCg00700) or (ATSah_0_CG10660 and ATSah_0_CG10880 and ATSah_0_CG10890 and ATSah_0_CG11420 and ATSah_0_1G15510 and ATSah_0_1G42560 and ATSah_0_1G60130 and ATSah_0_1G70900 and ATSah_0_2G15380 and ATSah_0_2G30860 and ATSah_0_3G30240 and ATSah_0_3G46130 and ATSah_0_4G14820 and AtCg00070 and AtCg00080 and AtCg00220 and AtCg00270 and AtCg00300 and AtCg00550 and AtCg00560 and AtCg00570 and AtCg00580 and AtCg00690 and AtCg00700) or (ATSah_0_CG10560 and ATSah_0_CG10890 and ATSah_0_CG10980 and ATSah_0_CG11420 and ATSah_0_1G15510 and ATSah_0_1G42560 and ATSah_0_1G60130 and ATSah_0_1G70900 and ATSah_0_2G15380 and ATSah_0_2G30860 and ATSah_0_3G30240 and ATSah_0_3G46130 and ATSah_0_4G14820 and AtCg00070 and AtCg00080 and AtCg00220 and AtCg00270 and AtCg00300 and AtCg00550 and AtCg00560 and AtCg00570 and AtCg00580 and AtCg00690 and AtCg00700) or (ATSah_0_CG10560 and ATSah_0_CG10880 and ATSah_0_CG10990 and ATSah_0_CG11420 and ATSah_0_1G15510 and ATSah_0_1G42560 and ATSah_0_1G60130 and ATSah_0_1G70900 and ATSah_0_2G15380 and ATSah_0_2G30860 and ATSah_0_3G30240 and ATSah_0_3G46130 and ATSah_0_4G14820 and AtCg00070 and AtCg00080 and AtCg00220 and AtCg00270 and AtCg00300 and AtCg00550 and AtCg00560 and AtCg00570 and AtCg00580 and AtCg00690 and AtCg00700) or (ATSah_0_CG10210 and ATSah_0_CG11090 and ATSah_0_CG11100 and ATSah_0_CG11420 and ATSah_0_1G15510 and ATSah_0_1G42560 and ATSah_0_1G60130 and ATSah_0_1G70900 and ATSah_0_2G15380 and ATSah_0_2G30860 and ATSah_0_3G30240 and ATSah_0_3G46130 and ATSah_0_4G14820 and AtCg00070 and AtCg00080 and AtCg00220 and AtCg00270 and AtCg00300 and AtCg00550 and AtCg00560 and AtCg00570 and AtCg00580 and AtCg00690 and AtCg00700) or (ATSah_0_CG10620 and ATSah_0_CG10880 and ATSah_0_CG10890 and ATSah_0_CG11420 and ATSah_0_1G15510 and ATSah_0_1G42560 and ATSah_0_1G60130 and ATSah_0_1G70900 and ATSah_0_2G15380 and ATSah_0_2G30860 and ATSah_0_3G30240 and ATSah_0_3G46130 and ATSah_0_4G14820 and AtCg00070 and AtCg00080 and AtCg00220 and AtCg00270 and AtCg00300 and AtCg00550 and AtCg00560 and AtCg00570 and AtCg00580 and AtCg00690 and AtCg00700) or (ATSah_0_CG10210 and ATSah_0_CG10890 and ATSah_0_CG11090 and ATSah_0_CG11620 and ATSah_0_1G15510 and ATSah_0_1G42560 and ATSah_0_1G60130 and ATSah_0_1G70900 and ATSah_0_2G15380 and ATSah_0_2G30860 and ATSah_0_3G30240 and ATSah_0_3G46130 and ATSah_0_4G14820 and AtCg00070 and AtCg00080 and AtCg00220 and AtCg00270 and AtCg00300 and AtCg00550 and AtCg00560 and AtCg00570 and AtCg00580 and AtCg00690 and AtCg00700) or (ATSah_0_CG10210 and ATSah_0_CG10880 and ATSah_0_CG11100 and ATSah_0_CG11620 and ATSah_0_1G15510 and ATSah_0_1G42560 and ATSah_0_1G60130 and ATSah_0_1G70900 and ATSah_0_2G15380 and ATSah_0_2G30860 and ATSah_0_3G30240 and ATSah_0_3G46130 and ATSah_0_4G14820 and AtCg00070 and AtCg00080 and AtCg00220 and AtCg00270 and AtCg00300 and AtCg00550 and AtCg00560 and AtCg00570 and AtCg00580 and AtCg00690 and AtCg00700) or (ATSah_0_CG10210 and ATSah_0_CG10980 and ATSah_0_CG10990 and ATSah_0_CG11620 and ATSah_0_1G15510 and ATSah_0_1G42560 and ATSah_0_1G60130 and ATSah_0_1G70900 and ATSah_0_2G15380 and ATSah_0_2G30860 and ATSah_0_3G30240 and ATSah_0_3G46130 and ATSah_0_4G14820 and AtCg00070 and AtCg00080 and AtCg00220 and AtCg00270 and AtCg00300 and AtCg00550 and AtCg00560 and AtCg00570 and AtCg00580 and AtCg00690 and AtCg00700) or (ATSah_0_CG10480 and ATSah_0_CG10890 and ATSah_0_CG10980 and ATSah_0_CG11420 and ATSah_0_1G15510 and ATSah_0_1G42560 and ATSah_0_1G60130 and ATSah_0_1G70900 and ATSah_0_2G15380 and ATSah_0_2G30860 and ATSah_0_3G30240 and ATSah_0_3G46130 and ATSah_0_4G14820 and AtCg00070 and AtCg00080 and AtCg00220 and AtCg00270 and AtCg00300 and AtCg00550 and AtCg00560 and AtCg00570 and AtCg00580 and AtCg00690 and AtCg00700) or (ATSah_0_CG10480 and ATSah_0_CG10880 and ATSah_0_CG10990 and ATSah_0_CG11420 and ATSah_0_1G15510 and ATSah_0_1G42560 and ATSah_0_1G60130 and ATSah_0_1G70900 and ATSah_0_2G15380 and ATSah_0_2G30860 and ATSah_0_3G30240 and ATSah_0_3G46130 and ATSah_0_4G14820 and AtCg00070 and AtCg00080 and AtCg00220 and AtCg00270 and AtCg00300 and AtCg00550 and AtCg00560 and AtCg00570 and AtCg00580 and AtCg00690 and AtCg00700) or (ATSah_0_CG10560 and ATSah_0_CG10880 and ATSah_0_CG10890 and ATSah_0_CG11420 and ATSah_0_1G15510 and ATSah_0_1G42560 and ATSah_0_1G60130 and ATSah_0_1G70900 and ATSah_0_2G15380 and ATSah_0_2G30860 and ATSah_0_3G30240 and ATSah_0_3G46130 and ATSah_0_4G14820 and AtCg00070 and AtCg00080 and AtCg00220 and AtCg00270 and AtCg00300 and AtCg00550 and AtCg00560 and AtCg00570 and AtCg00580 and AtCg00690 and AtCg00700) or (ATSah_0_CG10210 and ATSah_0_CG10990 and ATSah_0_CG11090 and ATSah_0_CG11420 and ATSah_0_1G15510 and ATSah_0_1G42560 and ATSah_0_1G60130 and ATSah_0_1G70900 and ATSah_0_2G15380 and ATSah_0_2G30860 and ATSah_0_3G30240 and ATSah_0_3G46130 and ATSah_0_4G14820 and AtCg00070 and AtCg00080 and AtCg00220 and AtCg00270 and AtCg00300 and AtCg00550 and AtCg00560 and AtCg00570 and AtCg00580 and AtCg00690 and AtCg00700) or (ATSah_0_CG10210 and ATSah_0_CG10980 and ATSah_0_CG11100 and ATSah_0_CG11420 and ATSah_0_1G15510 and ATSah_0_1G42560 and ATSah_0_1G60130 and ATSah_0_1G70900 and ATSah_0_2G15380 and ATSah_0_2G30860 and ATSah_0_3G30240 and ATSah_0_3G46130 and ATSah_0_4G14820 and AtCg00070 and AtCg00080 and AtCg00220 and AtCg00270 and AtCg00300 and AtCg00550 and AtCg00560 and AtCg00570 and AtCg00580 and AtCg00690 and AtCg00700) or (ATSah_0_CG10210 and ATSah_0_CG10890 and ATSah_0_CG10980 and ATSah_0_CG11620 and ATSah_0_1G15510 and ATSah_0_1G42560 and ATSah_0_1G60130 and ATSah_0_1G70900 and ATSah_0_2G15380 and ATSah_0_2G30860 and ATSah_0_3G30240 and ATSah_0_3G46130 and ATSah_0_4G14820 and AtCg00070 and AtCg00080 and AtCg00220 and AtCg00270 and AtCg00300 and AtCg00550 and AtCg00560 and AtCg00570 and AtCg00580 and AtCg00690 and AtCg00700) or (ATSah_0_CG10210 and ATSah_0_CG10880 and ATSah_0_CG10990 and ATSah_0_CG11620 and ATSah_0_1G15510 and ATSah_0_1G42560 and ATSah_0_1G60130 and ATSah_0_1G70900 and ATSah_0_2G15380 and ATSah_0_2G30860 and ATSah_0_3G30240 and ATSah_0_3G46130 and ATSah_0_4G14820 and AtCg00070 and AtCg00080 and AtCg00220 and AtCg00270 and AtCg00300 and AtCg00550 and AtCg00560 and AtCg00570 and AtCg00580 and AtCg00690 and AtCg00700) or (ATSah_0_CG10480 and ATSah_0_CG10880 and ATSah_0_CG10890 and ATSah_0_CG11420 and ATSah_0_1G15510 and ATSah_0_1G42560 and ATSah_0_1G60130 and ATSah_0_1G70900 and ATSah_0_2G15380 and ATSah_0_2G30860 and ATSah_0_3G30240 and ATSah_0_3G46130 and ATSah_0_4G14820 and AtCg00070 and AtCg00080 and AtCg00220 and AtCg00270 and AtCg00300 and AtCg00550 and AtCg00560 and AtCg00570 and AtCg00580 and AtCg00690 and AtCg00700) or (ATSah_0_CG10210 and ATSah_0_CG10890 and ATSah_0_CG11090 and ATSah_0_CG11420 and ATSah_0_1G15510 and ATSah_0_1G42560 and ATSah_0_1G60130 and ATSah_0_1G70900 and ATSah_0_2G15380 and ATSah_0_2G30860 and ATSah_0_3G30240 and ATSah_0_3G46130 and ATSah_0_4G14820 and AtCg00070 and AtCg00080 and AtCg00220 and AtCg00270 and AtCg00300 and AtCg00550 and AtCg00560 and AtCg00570 and AtCg00580 and AtCg00690 and AtCg00700) or (ATSah_0_CG10210 and ATSah_0_CG10880 and ATSah_0_CG11100 and ATSah_0_CG11420 and ATSah_0_1G15510 and ATSah_0_1G42560 and ATSah_0_1G60130 and ATSah_0_1G70900 and ATSah_0_2G15380 and ATSah_0_2G30860 and ATSah_0_3G30240 and ATSah_0_3G46130 and ATSah_0_4G14820 and AtCg00070 and AtCg00080 and AtCg00220 and AtCg00270 and AtCg00300 and AtCg00550 and AtCg00560 and AtCg00570 and AtCg00580 and AtCg00690 and AtCg00700) or (ATSah_0_CG10210 and ATSah_0_CG10980 and ATSah_0_CG10990 and ATSah_0_CG11420 and ATSah_0_1G15510 and ATSah_0_1G42560 and ATSah_0_1G60130 and ATSah_0_1G70900 and ATSah_0_2G15380 and ATSah_0_2G30860 and ATSah_0_3G30240 and ATSah_0_3G46130 and ATSah_0_4G14820 and AtCg00070 and AtCg00080 and AtCg00220 and AtCg00270 and AtCg00300 and AtCg00550 and AtCg00560 and AtCg00570 and AtCg00580 and AtCg00690 and AtCg00700) or (ATSah_0_CG10210 and ATSah_0_CG10880 and ATSah_0_CG10890 and ATSah_0_CG11620 and ATSah_0_1G15510 and ATSah_0_1G42560 and ATSah_0_1G60130 and ATSah_0_1G70900 and ATSah_0_2G15380 and ATSah_0_2G30860 and ATSah_0_3G30240 and ATSah_0_3G46130 and ATSah_0_4G14820 and AtCg00070 and AtCg00080 and AtCg00220 and AtCg00270 and AtCg00300 and AtCg00550 and AtCg00560 and AtCg00570 and AtCg00580 and AtCg00690 and AtCg00700) or (ATSah_0_CG10210 and ATSah_0_CG10890 and ATSah_0_CG10980 and ATSah_0_CG11420 and ATSah_0_1G15510 and ATSah_0_1G42560 and ATSah_0_1G60130 and ATSah_0_1G70900 and ATSah_0_2G15380 and ATSah_0_2G30860 and ATSah_0_3G30240 and ATSah_0_3G46130 and ATSah_0_4G14820 and AtCg00070 and AtCg00080 and AtCg00220 and AtCg00270 and AtCg00300 and AtCg00550 and AtCg00560 and AtCg00570 and AtCg00580 and AtCg00690 and AtCg00700) or (ATSah_0_CG10210 and ATSah_0_CG10880 and ATSah_0_CG10990 and ATSah_0_CG11420 and ATSah_0_1G15510 and ATSah_0_1G42560 and ATSah_0_1G60130 and ATSah_0_1G70900 and ATSah_0_2G15380 and ATSah_0_2G30860 and ATSah_0_3G30240 and ATSah_0_3G46130 and ATSah_0_4G14820 and AtCg00070 and AtCg00080 and AtCg00220 and AtCg00270 and AtCg00300 and AtCg00550 and AtCg00560 and AtCg00570 and AtCg00580 and AtCg00690 and AtCg00700) or (ATSah_0_CG10210 and ATSah_0_CG10880 and ATSah_0_CG10890 and ATSah_0_CG11420 and ATSah_0_1G15510 and ATSah_0_1G42560 and ATSah_0_1G60130 and ATSah_0_1G70900 and ATSah_0_2G15380 and ATSah_0_2G30860 and ATSah_0_3G30240 and ATSah_0_3G46130 and ATSah_0_4G14820 and AtCg00070 and AtCg00080 and AtCg00220 and AtCg00270 and AtCg00300 and AtCg00550 and AtCg00560 and AtCg00570 and AtCg00580 and AtCg00690 and AtCg00700) or (ATSah_0_CG10340 and ATSah_0_CG10660 and ATSah_0_CG11090 and ATSah_0_CG11100 and ATSah_0_1G15510 and ATSah_0_1G42560 and ATSah_0_1G60130 and ATSah_0_1G70900 and ATSah_0_2G15380 and ATSah_0_2G30860 and ATSah_0_3G30240 and ATSah_0_3G46130 and ATSah_0_4G14820 and AtCg00070 and AtCg00080 and AtCg00220 and AtCg00270 and AtCg00300 and AtCg00550 and AtCg00560 and AtCg00570 and AtCg00580 and AtCg00690 and AtCg00700) or (ATSah_0_CG10340 and ATSah_0_CG10620 and ATSah_0_CG11090 and ATSah_0_CG11100 and ATSah_0_1G15510 and ATSah_0_1G42560 and ATSah_0_1G60130 and ATSah_0_1G70900 and ATSah_0_2G15380 and ATSah_0_2G30860 and ATSah_0_3G30240 and ATSah_0_3G46130 and ATSah_0_4G14820 and AtCg00070 and AtCg00080 and AtCg00220 and AtCg00270 and AtCg00300 and AtCg00550 and AtCg00560 and AtCg00570 and AtCg00580 and AtCg00690 and AtCg00700) or (ATSah_0_CG10340 and ATSah_0_CG10560 and ATSah_0_CG11090 and ATSah_0_CG11100 and ATSah_0_1G15510 and ATSah_0_1G42560 and ATSah_0_1G60130 and ATSah_0_1G70900 and ATSah_0_2G15380 and ATSah_0_2G30860 and ATSah_0_3G30240 and ATSah_0_3G46130 and ATSah_0_4G14820 and AtCg00070 and AtCg00080 and AtCg00220 and AtCg00270 and AtCg00300 and AtCg00550 and AtCg00560 and AtCg00570 and AtCg00580 and AtCg00690 and AtCg00700) or (ATSah_0_CG10340 and ATSah_0_CG10660 and ATSah_0_CG10990 and ATSah_0_CG11090 and ATSah_0_1G15510 and ATSah_0_1G42560 and ATSah_0_1G60130 and ATSah_0_1G70900 and ATSah_0_2G15380 and ATSah_0_2G30860 and ATSah_0_3G30240 and ATSah_0_3G46130 and ATSah_0_4G14820 and AtCg00070 and AtCg00080 and AtCg00220 and AtCg00270 and AtCg00300 and AtCg00550 and AtCg00560 and AtCg00570 and AtCg00580 and AtCg00690 and AtCg00700) or (ATSah_0_CG10340 and ATSah_0_CG10660 and ATSah_0_CG10980 and ATSah_0_CG11100 and ATSah_0_1G15510 and ATSah_0_1G42560 and ATSah_0_1G60130 and ATSah_0_1G70900 and ATSah_0_2G15380 and ATSah_0_2G30860 and ATSah_0_3G30240 and ATSah_0_3G46130 and ATSah_0_4G14820 and AtCg00070 and AtCg00080 and AtCg00220 and AtCg00270 and AtCg00300 and AtCg00550 and AtCg00560 and AtCg00570 and AtCg00580 and AtCg00690 and AtCg00700) or (ATSah_0_CG10340 and ATSah_0_CG10620 and ATSah_0_CG10990 and ATSah_0_CG11090 and ATSah_0_1G15510 and ATSah_0_1G42560 and ATSah_0_1G60130 and ATSah_0_1G70900 and ATSah_0_2G15380 and ATSah_0_2G30860 and ATSah_0_3G30240 and ATSah_0_3G46130 and ATSah_0_4G14820 and AtCg00070 and AtCg00080 and AtCg00220 and AtCg00270 and AtCg00300 and AtCg00550 and AtCg00560 and AtCg00570 and AtCg00580 and AtCg00690 and AtCg00700) or (ATSah_0_CG10340 and ATSah_0_CG10620 and ATSah_0_CG10980 and ATSah_0_CG11100 and ATSah_0_1G15510 and ATSah_0_1G42560 and ATSah_0_1G60130 and ATSah_0_1G70900 and ATSah_0_2G15380 and ATSah_0_2G30860 and ATSah_0_3G30240 and ATSah_0_3G46130 and ATSah_0_4G14820 and AtCg00070 and AtCg00080 and AtCg00220 and AtCg00270 and AtCg00300 and AtCg00550 and AtCg00560 and AtCg00570 and AtCg00580 and AtCg00690 and AtCg00700) or (ATSah_0_CG10340 and ATSah_0_CG10480 and ATSah_0_CG11090 and ATSah_0_CG11100 and ATSah_0_1G15510 and ATSah_0_1G42560 and ATSah_0_1G60130 and ATSah_0_1G70900 and ATSah_0_2G15380 and ATSah_0_2G30860 and ATSah_0_3G30240 and ATSah_0_3G46130 and ATSah_0_4G14820 and AtCg00070 and AtCg00080 and AtCg00220 and AtCg00270 and AtCg00300 and AtCg00550 and AtCg00560 and AtCg00570 and AtCg00580 and AtCg00690 and AtCg00700) or (ATSah_0_CG10150 and ATSah_0_CG10660 and ATSah_0_CG11090 and ATSah_0_CG11100 and ATSah_0_1G15510 and ATSah_0_1G42560 and ATSah_0_1G60130 and ATSah_0_1G70900 and ATSah_0_2G15380 and ATSah_0_2G30860 and ATSah_0_3G30240 and ATSah_0_3G46130 and ATSah_0_4G14820 and AtCg00070 and AtCg00080 and AtCg00220 and AtCg00270 and AtCg00300 and AtCg00550 and AtCg00560 and AtCg00570 and AtCg00580 and AtCg00690 and AtCg00700) or (ATSah_0_CG10340 and ATSah_0_CG10660 and ATSah_0_CG10890 and ATSah_0_CG11090 and ATSah_0_1G15510 and ATSah_0_1G42560 and ATSah_0_1G60130 and ATSah_0_1G70900 and ATSah_0_2G15380 and ATSah_0_2G30860 and ATSah_0_3G30240 and ATSah_0_3G46130 and ATSah_0_4G14820 and AtCg00070 and AtCg00080 and AtCg00220 and AtCg00270 and AtCg00300 and AtCg00550 and AtCg00560 and AtCg00570 and AtCg00580 and AtCg00690 and AtCg00700) or (ATSah_0_CG10340 and ATSah_0_CG10660 and ATSah_0_CG10880 and ATSah_0_CG11100 and ATSah_0_1G15510 and ATSah_0_1G42560 and ATSah_0_1G60130 and ATSah_0_1G70900 and ATSah_0_2G15380 and ATSah_0_2G30860 and ATSah_0_3G30240 and ATSah_0_3G46130 and ATSah_0_4G14820 and AtCg00070 and AtCg00080 and AtCg00220 and AtCg00270 and AtCg00300 and AtCg00550 and AtCg00560 and AtCg00570 and AtCg00580 and AtCg00690 and AtCg00700) or (ATSah_0_CG10340 and ATSah_0_CG10560 and ATSah_0_CG10990 and ATSah_0_CG11090 and ATSah_0_1G15510 and ATSah_0_1G42560 and ATSah_0_1G60130 and ATSah_0_1G70900 and ATSah_0_2G15380 and ATSah_0_2G30860 and ATSah_0_3G30240 and ATSah_0_3G46130 and ATSah_0_4G14820 and AtCg00070 and AtCg00080 and AtCg00220 and AtCg00270 and AtCg00300 and AtCg00550 and AtCg00560 and AtCg00570 and AtCg00580 and AtCg00690 and AtCg00700) or (ATSah_0_CG10340 and ATSah_0_CG10560 and ATSah_0_CG10980 and ATSah_0_CG11100 and ATSah_0_1G15510 and ATSah_0_1G42560 and ATSah_0_1G60130 and ATSah_0_1G70900 and ATSah_0_2G15380 and ATSah_0_2G30860 and ATSah_0_3G30240 and ATSah_0_3G46130 and ATSah_0_4G14820 and AtCg00070 and AtCg00080 and AtCg00220 and AtCg00270 and AtCg00300 and AtCg00550 and AtCg00560 and AtCg00570 and AtCg00580 and AtCg00690 and AtCg00700) or (ATSah_0_CG10340 and ATSah_0_CG10660 and ATSah_0_CG10980 and ATSah_0_CG10990 and ATSah_0_1G15510 and ATSah_0_1G42560 and ATSah_0_1G60130 and ATSah_0_1G70900 and ATSah_0_2G15380 and ATSah_0_2G30860 and ATSah_0_3G30240 and ATSah_0_3G46130 and ATSah_0_4G14820 and AtCg00070 and AtCg00080 and AtCg00220 and AtCg00270 and AtCg00300 and AtCg00550 and AtCg00560 and AtCg00570 and AtCg00580 and AtCg00690 and AtCg00700) or (ATSah_0_CG10150 and ATSah_0_CG10620 and ATSah_0_CG11090 and ATSah_0_CG11100 and ATSah_0_1G15510 and ATSah_0_1G42560 and ATSah_0_1G60130 and ATSah_0_1G70900 and ATSah_0_2G15380 and ATSah_0_2G30860 and ATSah_0_3G30240 and ATSah_0_3G46130 and ATSah_0_4G14820 and AtCg00070 and AtCg00080 and AtCg00220 and AtCg00270 and AtCg00300 and AtCg00550 and AtCg00560 and AtCg00570 and AtCg00580 and AtCg00690 and AtCg00700) or (ATSah_0_CG10340 and ATSah_0_CG10620 and ATSah_0_CG10890 and ATSah_0_CG11090 and ATSah_0_1G15510 and ATSah_0_1G42560 and ATSah_0_1G60130 and ATSah_0_1G70900 and ATSah_0_2G15380 and ATSah_0_2G30860 and ATSah_0_3G30240 and ATSah_0_3G46130 and ATSah_0_4G14820 and AtCg00070 and AtCg00080 and AtCg00220 and AtCg00270 and AtCg00300 and AtCg00550 and AtCg00560 and AtCg00570 and AtCg00580 and AtCg00690 and AtCg00700) or (ATSah_0_CG10340 and ATSah_0_CG10620 and ATSah_0_CG10880 and ATSah_0_CG11100 and ATSah_0_1G15510 and ATSah_0_1G42560 and ATSah_0_1G60130 and ATSah_0_1G70900 and ATSah_0_2G15380 and ATSah_0_2G30860 and ATSah_0_3G30240 and ATSah_0_3G46130 and ATSah_0_4G14820 and AtCg00070 and AtCg00080 and AtCg00220 and AtCg00270 and AtCg00300 and AtCg00550 and AtCg00560 and AtCg00570 and AtCg00580 and AtCg00690 and AtCg00700) or (ATSah_0_CG10340 and ATSah_0_CG10620 and ATSah_0_CG10980 and ATSah_0_CG10990 and ATSah_0_1G15510 and ATSah_0_1G42560 and ATSah_0_1G60130 and ATSah_0_1G70900 and ATSah_0_2G15380 and ATSah_0_2G30860 and ATSah_0_3G30240 and ATSah_0_3G46130 and ATSah_0_4G14820 and AtCg00070 and AtCg00080 and AtCg00220 and AtCg00270 and AtCg00300 and AtCg00550 and AtCg00560 and AtCg00570 and AtCg00580 and AtCg00690 and AtCg00700) or (ATSah_0_CG10340 and ATSah_0_CG10480 and ATSah_0_CG10990 and ATSah_0_CG11090 and ATSah_0_1G15510 and ATSah_0_1G42560 and ATSah_0_1G60130 and ATSah_0_1G70900 and ATSah_0_2G15380 and ATSah_0_2G30860 and ATSah_0_3G30240 and ATSah_0_3G46130 and ATSah_0_4G14820 and AtCg00070 and AtCg00080 and AtCg00220 and AtCg00270 and AtCg00300 and AtCg00550 and AtCg00560 and AtCg00570 and AtCg00580 and AtCg00690 and AtCg00700) or (ATSah_0_CG10340 and ATSah_0_CG10480 and ATSah_0_CG10980 and ATSah_0_CG11100 and ATSah_0_1G15510 and ATSah_0_1G42560 and ATSah_0_1G60130 and ATSah_0_1G70900 and ATSah_0_2G15380 and ATSah_0_2G30860 and ATSah_0_3G30240 and ATSah_0_3G46130 and ATSah_0_4G14820 and AtCg00070 and AtCg00080 and AtCg00220 and AtCg00270 and AtCg00300 and AtCg00550 and AtCg00560 and AtCg00570 and AtCg00580 and AtCg00690 and AtCg00700) or (ATSah_0_CG10150 and ATSah_0_CG10560 and ATSah_0_CG11090 and ATSah_0_CG11100 and ATSah_0_1G15510 and ATSah_0_1G42560 and ATSah_0_1G60130 and ATSah_0_1G70900 and ATSah_0_2G15380 and ATSah_0_2G30860 and ATSah_0_3G30240 and ATSah_0_3G46130 and ATSah_0_4G14820 and AtCg00070 and AtCg00080 and AtCg00220 and AtCg00270 and AtCg00300 and AtCg00550 and AtCg00560 and AtCg00570 and AtCg00580 and AtCg00690 and AtCg00700) or (ATSah_0_CG10150 and ATSah_0_CG10660 and ATSah_0_CG10990 and ATSah_0_CG11090 and ATSah_0_1G15510 and ATSah_0_1G42560 and ATSah_0_1G60130 and ATSah_0_1G70900 and ATSah_0_2G15380 and ATSah_0_2G30860 and ATSah_0_3G30240 and ATSah_0_3G46130 and ATSah_0_4G14820 and AtCg00070 and AtCg00080 and AtCg00220 and AtCg00270 and AtCg00300 and AtCg00550 and AtCg00560 and AtCg00570 and AtCg00580 and AtCg00690 and AtCg00700) or (ATSah_0_CG10150 and ATSah_0_CG10660 and ATSah_0_CG10980 and ATSah_0_CG11100 and ATSah_0_1G15510 and ATSah_0_1G42560 and ATSah_0_1G60130 and ATSah_0_1G70900 and ATSah_0_2G15380 and ATSah_0_2G30860 and ATSah_0_3G30240 and ATSah_0_3G46130 and ATSah_0_4G14820 and AtCg00070 and AtCg00080 and AtCg00220 and AtCg00270 and AtCg00300 and AtCg00550 and AtCg00560 and AtCg00570 and AtCg00580 and AtCg00690 and AtCg00700) or (ATSah_0_CG10040 and ATSah_0_CG10660 and ATSah_0_CG11090 and ATSah_0_CG11100 and ATSah_0_1G15510 and ATSah_0_1G42560 and ATSah_0_1G60130 and ATSah_0_1G70900 and ATSah_0_2G15380 and ATSah_0_2G30860 and ATSah_0_3G30240 and ATSah_0_3G46130 and ATSah_0_4G14820 and AtCg00070 and AtCg00080 and AtCg00220 and AtCg00270 and AtCg00300 and AtCg00550 and AtCg00560 and AtCg00570 and AtCg00580 and AtCg00690 and AtCg00700) or (ATSah_0_CG10340 and ATSah_0_CG10560 and ATSah_0_CG10890 and ATSah_0_CG11090 and ATSah_0_1G15510 and ATSah_0_1G42560 and ATSah_0_1G60130 and ATSah_0_1G70900 and ATSah_0_2G15380 and ATSah_0_2G30860 and ATSah_0_3G30240 and ATSah_0_3G46130 and ATSah_0_4G14820 and AtCg00070 and AtCg00080 and AtCg00220 and AtCg00270 and AtCg00300 and AtCg00550 and AtCg00560 and AtCg00570 and AtCg00580 and AtCg00690 and AtCg00700) or (ATSah_0_CG10340 and ATSah_0_CG10560 and ATSah_0_CG10880 and ATSah_0_CG11100 and ATSah_0_1G15510 and ATSah_0_1G42560 and ATSah_0_1G60130 and ATSah_0_1G70900 and ATSah_0_2G15380 and ATSah_0_2G30860 and ATSah_0_3G30240 and ATSah_0_3G46130 and ATSah_0_4G14820 and AtCg00070 and AtCg00080 and AtCg00220 and AtCg00270 and AtCg00300 and AtCg00550 and AtCg00560 and AtCg00570 and AtCg00580 and AtCg00690 and AtCg00700) or (ATSah_0_CG10340 and ATSah_0_CG10660 and ATSah_0_CG10890 and ATSah_0_CG10980 and ATSah_0_1G15510 and ATSah_0_1G42560 and ATSah_0_1G60130 and ATSah_0_1G70900 and ATSah_0_2G15380 and ATSah_0_2G30860 and ATSah_0_3G30240 and ATSah_0_3G46130 and ATSah_0_4G14820 and AtCg00070 and AtCg00080 and AtCg00220 and AtCg00270 and AtCg00300 and AtCg00550 and AtCg00560 and AtCg00570 and AtCg00580 and AtCg00690 and AtCg00700) or (ATSah_0_CG10340 and ATSah_0_CG10660 and ATSah_0_CG10880 and ATSah_0_CG10990 and ATSah_0_1G15510 and ATSah_0_1G42560 and ATSah_0_1G60130 and ATSah_0_1G70900 and ATSah_0_2G15380 and ATSah_0_2G30860 and ATSah_0_3G30240 and ATSah_0_3G46130 and ATSah_0_4G14820 and AtCg00070 and AtCg00080 and AtCg00220 and AtCg00270 and AtCg00300 and AtCg00550 and AtCg00560 and AtCg00570 and AtCg00580 and AtCg00690 and AtCg00700) or (ATSah_0_CG10340 and ATSah_0_CG10560 and ATSah_0_CG10980 and ATSah_0_CG10990 and ATSah_0_1G15510 and ATSah_0_1G42560 and ATSah_0_1G60130 and ATSah_0_1G70900 and ATSah_0_2G15380 and ATSah_0_2G30860 and ATSah_0_3G30240 and ATSah_0_3G46130 and ATSah_0_4G14820 and AtCg00070 and AtCg00080 and AtCg00220 and AtCg00270 and AtCg00300 and AtCg00550 and AtCg00560 and AtCg00570 and AtCg00580 and AtCg00690 and AtCg00700) or (ATSah_0_CG10150 and ATSah_0_CG10620 and ATSah_0_CG10990 and ATSah_0_CG11090 and ATSah_0_1G15510 and ATSah_0_1G42560 and ATSah_0_1G60130 and ATSah_0_1G70900 and ATSah_0_2G15380 and ATSah_0_2G30860 and ATSah_0_3G30240 and ATSah_0_3G46130 and ATSah_0_4G14820 and AtCg00070 and AtCg00080 and AtCg00220 and AtCg00270 and AtCg00300 and AtCg00550 and AtCg00560 and AtCg00570 and AtCg00580 and AtCg00690 and AtCg00700) or (ATSah_0_CG10150 and ATSah_0_CG10620 and ATSah_0_CG10980 and